Pantothenate and CoA metabolism in Saccharomyces cerevisiae S288C
Subsystem of iFF708 (Sophlechim/Modelagem-in-silico-de-plataformas-microbianas-em-escala-gen-mica), a genome-scale metabolic model of Saccharomyces cerevisiae S288C. It holds 18 reactions and 9 genes.

reaction | equation | compartment | EC | gene rule | PMID
3-methyl-2-oxobutanoate hydroxymethyltransferase | 5,10-methylenetetrahydrofolate_C20H23N7O6 + 3-methyl-2-oxobutanoate_C5H8O3 -> 2-dehydropantoate_C6H10O4 + tetrahydrofolate_C19H23N7O6 | cytosol | 2.1.2.11 | ECM31 | -
2-dehydropantoate 2-reductase | NADPH_C21H30N7O17P3 + 2-dehydropantoate_C6H10O4 -> NADP(+)_C21H28N7O17P3 + (R)-pantoate_C6H12O4 | cytosol | 1.1.1.169 | PAN5 | -
Pantoate--beta-alanine ligase | (R)-pantoate_C6H12O4 + ATP_C10H16N5O13P3 + beta-alanine_C3H7NO2 -> diphosphate_H4O7P2 + (R)-pantothenate_C9H17NO5 + AMP_C10H14N5O7P | cytosol | 6.3.2.1 | PAN6 | -
Pantothenate kinase | (R)-pantothenate_C9H17NO5 + ATP_C10H16N5O13P3 -> (R)-4'-phosphopantothenate_C9H18NO8P + ADP_C10H15N5O10P2 | cytosol | 2.7.1.33 | CAB1 | -
Dethiobiotin synthetase | 7,8-diaminononanoate_C9H20N2O2 + ATP_C10H16N5O13P3 + CO2_CO2 <-> dethiobiotin_C10H18N2O3 + phosphate_H3O4P + ADP_C10H15N5O10P2 | cytosol | 6.3.3.3 | BIO4 | -
Biotin synthase | dethiobiotin_C10H18N2O3 + H2S_H2S + 2 NAD(+)_C21H27N7O14P2 + ATP_C10H16N5O13P3 <-> diphosphate_H4O7P2 + 2 NADH_C21H29N7O14P2 + AMP_C10H14N5O7P + biotin_C10H16N2O3S | cytosol | 2.8.1.6 | BIO2 | -
Phosphopantothenate-cysteine ligase | CTP_C9H16N3O14P3 + (R)-4'-phosphopantothenate_C9H18NO8P + L-cysteine_C3H7NO2S -> N-((R)-4'-phosphopantothenoyl)-L-cysteine_C12H23N2O8PS + diphosphate_H4O7P2 + CMP_C9H14N3O8P | cytosol | 6.3.2.5 | - | -
Phosphopantothenate-cysteine decarboxylase | N-((R)-4'-phosphopantothenoyl)-L-cysteine_C12H23N2O8PS -> pantetheine 4'-phosphate_C11H23N2O7PS + CO2_CO2 | cytosol | 4.1.1.36 | - | -
8-amino-7-oxononanoate synthase | pimeloyl-CoA_C28H46N7O19P3S + L-alanine_C3H7NO2 <-> 8-amino-7-oxononanoate_C9H17NO3 + coenzyme A_C21H36N7O16P3S + CO2_CO2 | cytosol | 2.3.1.47 | - | -
Adenosylmethionine-8-amino-7-oxononanoate aminotransferase | 8-amino-7-oxononanoate_C9H17NO3 + S-adenosyl-L-methionine_C15H22N6O5S <-> 7,8-diaminononanoate_C9H20N2O2 + S-adenosyl-4-methylthio-2-oxobutanoate_C15H19N5O6S | cytosol | 2.6.1.62 | BIO3 | -
Mitochondrial holo-[acyl-carrier-protein] synthase | coenzyme A_C21H36N7O16P3S -> adenosine 3',5'-bisphosphate_C10H15N5O10P2 + acyl-carrier protein_HSR | cytosol | 2.7.8.7 | PPT2 | -
Phospho-pantethiene adenylyltransferase | pantetheine 4'-phosphate_C11H23N2O7PS + ATP_C10H16N5O13P3 -> dephospho-CoA_C21H35N7O13P2S + diphosphate_H4O7P2 | cytosol | 2.7.7.3 | - | -
Dephosphocoa kinase | dephospho-CoA_C21H35N7O13P2S + ATP_C10H16N5O13P3 -> coenzyme A_C21H36N7O16P3S + ADP_C10H15N5O10P2 | cytosol | 2.7.1.24 | - | -
Hypothetical enzyme | 3 malonyl-CoA_C24H38N7O19P3S -> 2 coenzyme A_C21H36N7O16P3S + pimeloyl-CoA_C28H46N7O19P3S + 2 CO2_CO2 | cytosol | - | - | -
Aspartate alpha-decarboxylase | L-aspartate_C4H7NO4 -> beta-alanine_C3H7NO2 + CO2_CO2 | cytosol | 4.1.1.11 | - | -
Phospho-pantethiene adenylyltransferase | pantetheine 4'-phosphate_C11H23N2O7PS + ATP_C10H16N5O13P3 -> diphosphate_H4O7P2 + dephospho-CoA_C21H35N7O13P2S | mitochondrion | 2.7.7.3 | - | -
Dephosphocoa kinase | ATP_C10H16N5O13P3 + dephospho-CoA_C21H35N7O13P2S -> ADP_C10H15N5O10P2 + coenzyme A_C21H36N7O16P3S | mitochondrion | 2.7.1.24 | - | -
Ketol-acid reductoisomerase, mitochondrial | 2-dehydropantoate_C6H10O4 + NADPH_C21H30N7O17P3 -> NADP(+)_C21H28N7O17P3 + (R)-pantoate_C6H12O4 | mitochondrion | 1.1.1.86 | ILV5 | -